Burkholderia.gladioli_6_model (LanCong07/maize): Glycine, serine and threonine metabolism
Organism: Burkholderia gladioli
3 reactions and 1 gene.
The model file names no subsystems; reactions are grouped by the subsystem or pathway that their identifiers have in BiGG, VMH, KEGG or MetaCyc, so a group may be only a fragment of its pathway.

1. L-cysteine (CYS), EC 4.2.1.22, 4.4.1.1
   Hydrogen sulfide + L-Serine <-> L-Cysteine + H2O  (cytosol)
   KEGG R00891; MetaNetX MNXR96986

2. 2-Oxobutanoate dehydrogenase, cytosolic (OBDHc)
   2-Oxobutanoate + Coenzyme A + Nicotinamide adenine dinucleotide -> CO2 + Nicotinamide adenine dinucleotide - reduced + Propanoyl-CoA  (cytosol)
   Rhea 33223, 33224; MetaNetX MNXR102133

3. L-serine ammonia-lyase (SER_AL), EC 4.3.1.15, 4.3.1.17, 4.3.1.19
   L-Serine -> H+ + Ammonia + Pyruvate  (cytosol)
   Genes: bin2_fa_41
   Rhea 19169, 19170; KEGG R00220, R00223; MetaNetX MNXR104339